AGORA2 Streptococcus pyogenes A20: Vitamin B6 metabolism
Organism: Streptococcus pyogenes A20
5 reactions and 2 genes.

- D-Erythrose 4-phosphate + H2O + NAD+ <=> 4-Phospho-D-erythronate + 2 H+ + NADH in the cytosol. Erythrose 4-phosphate dehydrogenase (EC 1.2.1.72), encoded by A20_RS01325.
- Glyceraldehyde 3-phosphate + L-glutamine + D-ribulose 5-phosphate(2-) => L-glutamate + 3 H2O + H+ + phosphate + Pyridoxal 5-phosphate in the cytosol. Pyridoxine biosynthesis glutamine amidotransferase (EC 2.4.2.-), no gene assigned.
- ATP + Pyridoxamine => ADP + H+ + Pyridoxamine 5-phosphate in the cytosol. Pyridoxamine Kinase (EC 2.7.1.35), encoded by A20_RS04585.
- ATP + Pyridoxal => ADP + H+ + Pyridoxal 5-phosphate in the cytosol. Pyridoxal Kinase (EC 2.7.1.35), encoded by A20_RS04585.
- ATP + Pyridoxine => ADP + H+ + Pyridoxine 5-phosphate in the cytosol. Pyridoxine Kinase (EC 2.7.1.35), encoded by A20_RS04585.